NAD metabolism in Lactobacillus hilgardii ATCC 8290
Subsystem of AGORA 1.03 Lactobacillus hilgardii ATCC 8290, a genome-scale metabolic model of Lactobacillus hilgardii ATCC 8290. It holds 10 reactions and 8 genes.

- ATP + NAD+ -> ADP + H+ + NADP+ in the cytosol. NAD Kinase (EC 2.7.1.23), encoded by 525327.3.peg.2244.
- dTTP + NAD+ -> dTDP + H+ + NADP+ in the cytosol. NAD kinase (dTTP) (EC 2.7.1.23), encoded by 525327.3.peg.2244.
- 2 H+ + 5-Phospho-alpha-D-ribose 1-diphosphate + quinolinate(2-) -> CO2 + Nicotinate D-ribonucleotide + Diphosphate in the cytosol. Nicotinate-Nucleotide Diphosphorylase (Carboxylating) (EC 2.4.2.19), encoded by 525327.3.peg.1098.
- ATP + H+ + Nicotinate D-ribonucleotide -> Deamino-NAD+ + Diphosphate in the cytosol. Nicotinate-Nucleotide Adenylyltransferase (EC 2.7.7.1, 2.7.7.18), encoded by 525327.3.peg.931.
- ATP + Deamino-NAD+ + Ammonium -> AMP + H+ + NAD+ + Diphosphate in the cytosol. NAD synthase (nh3) (EC 6.3.1.5, 6.3.5.1), encoded by 525327.3.peg.2007.
- ATP + Deamino-NAD+ + L-glutamine + H2O -> AMP + L-glutamate(1-) + H+ + NAD+ + Diphosphate in the cytosol. NAD Synthase (Glutamine-Hydrolysing) (EC 6.3.5.1), no gene assigned.
- phosphate + N-Ribosylnicotinamide <-> H+ + Nicotinamide + alpha-D-Ribose 1-phosphate in the cytosol. Purine-Nucleoside Phosphorylase (EC 2.4.2, 2.4.2.1), encoded by 525327.3.peg.1608.
- H2O + Nicotinamide -> Nicotinate + Ammonium in the cytosol. nicotinamidase (EC 3.5.1.19), encoded by 525327.3.peg.1004.
- H+ + Nicotinate + 5-Phospho-alpha-D-ribose 1-diphosphate -> Nicotinate D-ribonucleotide + Diphosphate in the cytosol. NAPRTase (EC 2.4.2.11), encoded by 525327.3.peg.1845 or 525327.3.peg.2006.
- H+ + Nicotinate + alpha-D-Ribose 1-phosphate <-> Nicotinate D-ribonucleoside + phosphate in the cytosol. nucleotide phosphatase (EC 2.4.2.1), encoded by 525327.3.peg.1608.

Genes: 525327.3.peg.2244, 525327.3.peg.2007, 525327.3.peg.1845, 525327.3.peg.2006, 525327.3.peg.1004, 525327.3.peg.931, 525327.3.peg.1098, 525327.3.peg.1608